Metabolite Repair in Escherichia coli (genome 562.13747)
Subsystem of BiGGr 562_13747, a genome-scale metabolic model of Escherichia coli (genome 562.13747). It holds 8 reactions and 2 genes.
The model file names no subsystems; reactions are grouped by the subsystem or pathway that their identifiers have in BiGG, VMH, KEGG or MetaCyc, so a group may be only a fragment of its pathway.

1. NADPHX dehydratase
   ADP(3-) + (S)-NADPHX(4-) => adenosine 5'-monophosphate(2-) + hydron + NADPH(4-) + hydrogenphosphate  (cytosol)
   Genes: DBMFNDLI_01042

2. NADPH hydratase
   water + NADPH(4-) => (R)-NADPHX(4-)  (cytosol)
   Genes: DBMFNDLI_03097

3. NADPHX epimerase
   (R)-NADPHX(4-) <=> (S)-NADPHX(4-)  (cytosol)
   Genes: DBMFNDLI_01042

4. NADPH hydratase
   water + NADPH(4-) => (S)-NADPHX(4-)  (cytosol)
   Genes: DBMFNDLI_03097

5. NADH hydratase
   water + NADH(2-) => (R)-NADHX(2-)  (cytosol)
   Genes: DBMFNDLI_03097

6. NADHX epimerase
   (S)-NADHX(2-) <=> (R)-NADHX(2-)  (cytosol)
   Genes: DBMFNDLI_01042

7. NADHX dehydratase
   ADP(3-) + (S)-NADHX(2-) => adenosine 5'-monophosphate(2-) + hydron + NADH(2-) + hydrogenphosphate  (cytosol)
   Genes: DBMFNDLI_01042

8. NADH hydratase
   water + NADH(2-) => (S)-NADHX(2-)  (cytosol)
   Genes: DBMFNDLI_03097

Genes: DBMFNDLI_01042, DBMFNDLI_03097